One subsystem of KBase model GCF_000269985.1, a genome-scale metabolic model of Kitasatospora setae KM-6054: 3 reactions and 3 genes.
The model file names no subsystems; reactions are grouped by the subsystem or pathway that their identifiers have in BiGG, VMH, KEGG or MetaCyc, so a group may be only a fragment of its pathway.

- ATP + L-Alanine + UDP-MurNAc -> ADP + Phosphate + H+ + UDP-N-acetylmuramoyl-L-alanine in the cytosol. UDP-N-acetylmuramate:L-alanine ligase (ADP-forming) (EC 6.3.2.8), encoded by KSE_RS27330. KEGG R03193.
- ATP + D-Glutamate + UDP-N-acetylmuramoyl-L-alanine -> ADP + Phosphate + H+ + UDP-N-acetylmuramoyl-L-alanyl-D-glutamate in the cytosol. UDP-N-acetylmuramoyl-L-alanine:D-glutamate ligase(ADP-forming) (EC 6.3.2.9), encoded by KSE_RS10455. KEGG R02783.
- L-Glutamate <-> D-Glutamate in the cytosol. glutamate racemase (EC 5.1.1.3), encoded by KSE_RS07995. KEGG R00260.

Genes: KSE_RS27330, KSE_RS10455, KSE_RS07995

Subsystem: D-Glutamine and D-glutamate metabolism